G_Carbon fixation in an organism or community that the file does not name
Subsystem of H. lacustris strain nies (asaldivar93/haematococcus_lacustris), a genome-scale metabolic model of an organism or community that the file does not name. It holds 4 reactions and 3 genes.

- H+ + Bicarbonate -> CO2 + H2O in the chloroplast. carbonate dehydratase (HCO3 equilibration reaction), irreversible, chloroplast (EC 4.2.1.1), encoded by GFH06177.1 or GFH06177.1. Rhea 10748; MetaNetX MNXR100482.
- H+ + Bicarbonate <-> CO2 + H2O in the cytoplasm. carbonic anhydrase (EC 4.2.1.1), encoded by GFH25088.1. Rhea 10748; MetaNetX MNXR100482.
- H+ + Bicarbonate <-> CO2 + H2O in the mitochondrion. carbonate dehydratase (HCO3 equilibration reaction), irreversible, mitochondrial (EC 4.2.1.1), encoded by GFH06177.1 or GFH06177.1. Rhea 10748; MetaNetX MNXR100482.
- CO2 + H2O + D-Ribulose 1,5-bisphosphate -> 2 3-Phospho-D-glycerate + 2 H+ in the chloroplast. ribulose-bisphosphate carboxylase (EC 4.1.1.39), encoded by GFH18086.1. Rhea 23124; MetaNetX MNXR103435.

Genes: GFH06177.1, GFH25088.1, GFH18086.1